manoli_sucrose (SBGlab/PROMICON): Porphyrin and chlorophyll metabolism
Organism: Pseudomonas putida KT2440
6 reactions and 6 genes.
The model file names no subsystems; reactions are grouped by the subsystem or pathway that their identifiers have in BiGG, VMH, KEGG or MetaCyc, so a group may be only a fragment of its pathway.

1. cob I yrinic acid a c diamide adenosyltransferase, EC 2.5.1.17
   ATP + H + Cob I yrinate a c diamide => Adenosyl cobyrinate diamide + Inorganic_triphosphate  (cytosol)
   Genes: PP_1672

2. precorrin 3B C17 methyltransferase, EC 2.1.1.131
   S Adenosyl L methionine + Precorrin_3B => 3 H + S Adenosyl L homocysteine + Precorrin_4  (cytosol)
   Genes: PP_4826

3. precorrin 4 C11 methyltransferase, EC 2.1.1.133
   S Adenosyl L methionine + Precorrin_4 => H + S Adenosyl L homocysteine + Precorrin_5  (cytosol)
   Genes: PP_3410

4. precorrin 2 C20 methyltransferase, EC 2.1.1.130
   S Adenosyl L methionine + dihydrosirohydrochlorin => H + S Adenosyl L homocysteine + Precorrin 3 A  (cytosol)
   Genes: PP_4827

5. precorrin 6A reductase, EC 1.3.1.54
   H + Nicotinamide adenine dinucleotide phosphate reduced + Precorrin_6A => NADP+ + Precorrin_6B  (cytosol)
   Genes: PP_4832

6. precorrin 6Y C5 15 methyltransferase decarboxylating, EC 2.1.1.132
   2 S Adenosyl L methionine + Precorrin_6B => 2 H + CO2 + 2 S Adenosyl L homocysteine + Precorrin_8  (cytosol)
   Genes: PP_4830

Genes: PP_1672, PP_3410, PP_4826, PP_4827, PP_4832, PP_4830